L-ornithine biosynthesis I in an organism or community that the file does not name
Subsystem of filtered-Reactions.tbl (DriesClose/Validation-PaRMMoSaHN), a genome-scale metabolic model of an organism or community that the file does not name. It holds 4 reactions and 6 genes.

1. N2-Acetyl-L-ornithine:2-oxoglutarate aminotransferase, EC 2.6.1.11, 2.6.1.69
   2-Oxoglutarate + N-Acetylornithine <=> L-Glutamate + 2-Acetamido-5-oxopentanoate  (cytosol)
   Genes: HFBJIN_22345 or HFBJIN_22985 or HFBJIN_25260

2. Acetyl-CoA:L-glutamate N-acetyltransferase, EC 2.3.1.1
   L-Glutamate + Acetyl-CoA => H+ + CoA + N-Acetyl-L-glutamate  (cytosol)
   Genes: HFBJIN_22975

3. ATP:N-acetyl-L-glutamate 5-phosphotransferase, EC 2.7.2.8
   ATP + N-Acetyl-L-glutamate <=> ADP + n-acetylglutamyl-phosphate  (cytosol)
   Genes: HFBJIN_22980

4. N-acetyl-L-glutamate-5-semialdehyde:NADP+ 5-oxidoreductase (phosphrylating), EC 1.2.1.38
   Phosphate + NADP + 2-Acetamido-5-oxopentanoate <=> H+ + NADPH + n-acetylglutamyl-phosphate  (cytosol)
   Genes: HFBJIN_22970

Genes: HFBJIN_22975, HFBJIN_22345, HFBJIN_22985, HFBJIN_25260, HFBJIN_22980, HFBJIN_22970